Arachidonic acid metabolism in an organism or community that the file does not name
Subsystem of BC07_35 (blhansen/GEM_method_review), a genome-scale metabolic model of an organism or community that the file does not name. It holds 3 reactions and 5 genes.
The model file names no subsystems; reactions are grouped by the subsystem or pathway that their identifiers have in BiGG, VMH, KEGG or MetaCyc, so a group may be only a fragment of its pathway.

reaction | equation | compartment | EC | gene rule | PMID
RE3521 | (5Z,9E,14Z)-(8xi,11R,12S)-11,12-epoxy-8-hydroxyicosa-5,9,14-trienoate + glutathionate(1-) ⇌ hepoxilin A3-C | mitochondrion | - | HGNC:16906 or HGNC:4643 or HGNC:7061 | -
RE3521 | (5Z,9E,14Z)-(8xi,11R,12S)-11,12-epoxy-8-hydroxyicosa-5,9,14-trienoate + glutathionate(1-) ⇌ hepoxilin A3-C | endoplasmic reticulum | - | HGNC:7061 or HGNC:7063 or HGNC:7064 | -
RE3521 | (5Z,9E,14Z)-(8xi,11R,12S)-11,12-epoxy-8-hydroxyicosa-5,9,14-trienoate + glutathionate(1-) ⇌ hepoxilin A3-C | peroxisome | - | HGNC:16906 | -

Genes: HGNC:16906, HGNC:4643, HGNC:7061, HGNC:7063, HGNC:7064